akk_GCF_018847135.1 (Zhangjyfree/fast-mic-manuscript): pyruvate fermentation to (S)-acetoin
Organism: an organism or community that the file does not name
8 reactions and 3 genes.

1. Acetoin:NAD+ oxidoreductase, EC 1.1.1.303
   NAD + ACTN ⇌ H+ + NADH + DTYL  (cytosol)
   Genes: NZ_CP072025_1_1037 or NZ_CP072025_1_1588
   KEGG R02343; MetaNetX MNXR107452

2. pyruvate:pyruvate acetaldehydetransferase (decarboxylating), EC 2.2.1.6
   H+ + 2 Pyruvate → CO2 + ALCTT  (cytosol)
   Genes: NZ_CP072025_1_1830
   KEGG R00006; MetaNetX MNXR106335

3. 2-Acetolactate pyruvate-lyase (carboxylating), EC 2.2.1.6
   ALCTT + TPP ⇌ Pyruvate + 2-Hydroxyethyl-ThPP  (cytosol)
   Genes: NZ_CP072025_1_1830
   KEGG R03050; MetaNetX MNXR107912

4. pyruvate:thiamin diphosphate acetaldehydetransferase (decarboxylating), EC 2.2.1.6
   H+ + Pyruvate + TPP → CO2 + 2-Hydroxyethyl-ThPP  (cytosol)
   Genes: NZ_CP072025_1_1037 and NZ_CP072025_1_1830
   KEGG R00014; MetaNetX MNXR102428

5. (S)-2-Aceto-2-hydroxybutanoate pyruvate-lyase (carboxylating), EC 2.2.1.6
   2-Hydroxyethyl-ThPP + 2-Oxobutyrate ⇌ TPP + 2-Aceto-2-hydroxybutanoate  (cytosol)
   Genes: NZ_CP072025_1_1830

6. (S)-2-Acetolactate pyruvate-lyase (carboxylating), EC 2.2.1.6
   TPP + (2S)-2-hydroxy-2-methyl-3-oxobutanoate ⇌ Pyruvate + 2-Hydroxyethyl-ThPP  (cytosol)
   Genes: NZ_CP072025_1_1830

7. pyruvate:2-oxobutanoate acetaldehydetransferase (decarboxylating), EC 2.2.1.6
   H+ + Pyruvate + 2-Oxobutyrate → CO2 + 2-Aceto-2-hydroxybutanoate  (cytosol)
   Genes: NZ_CP072025_1_1830

8. pyruvate:pyruvate acetaldehydetransferase (decarboxylating), EC 2.2.1.6
   H+ + 2 Pyruvate → CO2 + (2S)-2-hydroxy-2-methyl-3-oxobutanoate  (cytosol)
   Genes: NZ_CP072025_1_1830